Pyruvate metabolism in an organism or community that the file does not name
Subsystem of bin32.mdl (vicru93/Community-scale-metabolic-modelling-in-AD), a genome-scale metabolic model of an organism or community that the file does not name. It holds 6 reactions and 13 genes.
The model file names no subsystems; reactions are grouped by the subsystem or pathway that their identifiers have in BiGG, VMH, KEGG or MetaCyc, so a group may be only a fragment of its pathway.

- Oxaloacetate + H+ => CO2 + Pyruvate in the cytosol. oxaloacetate carboxy-lyase (pyruvate-forming) (EC 4.1.1.3, 1.1.1.40, 1.1.1.38, 4.1.1.112), encoded by bin32_IDBA_re-assembly_contigs.fa_assembly.RAST.CDS.411_mRNA and bin32_IDBA_re-assembly_contigs.fa_assembly.RAST.CDS.411 and bin32_IDBA_re-assembly_contigs.fa_assembly.RAST.CDS.412.
- ATP + Phosphate + Pyruvate => PPi + AMP + Phosphoenolpyruvate + 2 H+ in the cytosol. ATP:pyruvate,phosphate phosphotransferase (EC 2.7.9.1), encoded by bin32_IDBA_re-assembly_contigs.fa_assembly.RAST.CDS.1522_mRNA and bin32_IDBA_re-assembly_contigs.fa_assembly.RAST.CDS.1522.
- NAD + D-Lactaldehyde <=> NADH + H+ + 2-Oxopropanal in the cytosol. (R)-Lactaldehyde:NAD+ oxidoreductase (EC 1.1.1.21, 1.1.1.79, 1.1.1.78), encoded by bin32_IDBA_re-assembly_contigs.fa_assembly.RAST.CDS.1080 or bin32_IDBA_re-assembly_contigs.fa_assembly.RAST.CDS.1080.
- (R)-S-Lactoylglutathione <=> GSH + 2-Oxopropanal in the cytosol. (R)-S-Lactoylglutathione methylglyoxal-lyase (isomerizing) (EC 4.4.1.5), encoded by bin32_IDBA_re-assembly_contigs.fa_assembly.RAST.CDS.1503 and bin32_IDBA_re-assembly_contigs.fa_assembly.RAST.CDS.1503_mRNA.
- NADP + L-Malate => NADPH + CO2 + Pyruvate in the cytosol. (S)-Malate:NADP+ oxidoreductase(oxaloacetate-decarboxylating) (EC 1.1.1.40), encoded by bin32_IDBA_re-assembly_contigs.fa_assembly.RAST.CDS.1337 and bin32_IDBA_re-assembly_contigs.fa_assembly.RAST.CDS.1337_mRNA.
- NAD + Dihydrolipoamide <=> NADH + H+ + Lipoamide in the cytosol. Dihydrolipoamide:NAD+ oxidoreductase (EC 1.8.1.4), encoded by (bin32_IDBA_re-assembly_contigs.fa_assembly.RAST.CDS.136_mRNA and bin32_IDBA_re-assembly_contigs.fa_assembly.RAST.CDS.136) or bin32_IDBA_re-assembly_contigs.fa_assembly.RAST.CDS.97.

Genes: bin32_IDBA_re-assembly_contigs.fa_assembly.RAST.CDS.411_mRNA, bin32_IDBA_re-assembly_contigs.fa_assembly.RAST.CDS.411, bin32_IDBA_re-assembly_contigs.fa_assembly.RAST.CDS.412, bin32_IDBA_re-assembly_contigs.fa_assembly.RAST.CDS.1080, bin32_IDBA_re-assembly_contigs.fa_assembly.RAST.CDS.1522_mRNA, bin32_IDBA_re-assembly_contigs.fa_assembly.RAST.CDS.1522, bin32_IDBA_re-assembly_contigs.fa_assembly.RAST.CDS.1337, bin32_IDBA_re-assembly_contigs.fa_assembly.RAST.CDS.1337_mRNA, bin32_IDBA_re-assembly_contigs.fa_assembly.RAST.CDS.136_mRNA, bin32_IDBA_re-assembly_contigs.fa_assembly.RAST.CDS.136, bin32_IDBA_re-assembly_contigs.fa_assembly.RAST.CDS.97, bin32_IDBA_re-assembly_contigs.fa_assembly.RAST.CDS.1503, bin32_IDBA_re-assembly_contigs.fa_assembly.RAST.CDS.1503_mRNA